Tyrosine metabolism in Yarrowia lipolytica
Subsystem of v4.1.2 (Halion1/dFBA-Y.lipo), a genome-scale metabolic model of Yarrowia lipolytica. It holds 33 reactions and 18 genes.

1. mitochondrial alcohol dehydrogenase (y000165), EC 1.1.1.1
   acetaldehyde + H+ + NADH => ethanol + NAD  (mitochondrion)
   Genes: YALI0A15147g or YALI0A16379g or YALI0D25630g or YALI0E07766g or YALI0E17787g
   Evidence: PMID 12499363
   Note: Reaction included due to orthology with S. cerevisiae gene, added by getModelFromHomology

2. aldehyde dehydrogenase (2-methylbutanol, NAD) (y000166), EC 1.1.1.-, 1.1.1.1, 1.1.1.284
   2-methylbutanal + H+ + NADH => 2-methylbutanol + NAD  (cytoplasm)
   Genes: YALI0A15147g or YALI0A16379g or YALI0D25630g or YALI0E07766g or YALI0E17787g or YALI0F09603g
   Evidence: PMID 12702265
   Note: Reaction included due to orthology with S. cerevisiae gene, added by getModelFromHomology

3. aldehyde dehydrogenase (2-methylbutanol, NAD) (y000167), EC 1.1.1.1
   2-methylbutanal + H+ + NADH => 2-methylbutanol + NAD  (mitochondrion)
   Genes: YALI0A15147g or YALI0A16379g or YALI0D25630g or YALI0E07766g or YALI0E17787g
   Evidence: PMID 12499363
   Note: Reaction included due to orthology with S. cerevisiae gene, added by getModelFromHomology

4. aldehyde dehydrogenase (2-phenylethanol, NAD) (y000169), EC 1.1.1.-, 1.1.1.1, 1.1.1.284
   H+ + NADH + phenylacetaldehyde => 2-phenylethanol + NAD  (cytoplasm)
   Genes: YALI0A15147g or YALI0A16379g or YALI0D25630g or YALI0E07766g or YALI0E17787g or YALI0F09603g
   Evidence: PMID 12702265
   Note: Reaction included due to orthology with S. cerevisiae gene, added by getModelFromHomology

5. aldehyde dehydrogenase (2-phenylethanol, NAD) (y000170), EC 1.1.1.1
   H+ + NADH + phenylacetaldehyde => 2-phenylethanol + NAD  (mitochondrion)
   Genes: YALI0A15147g or YALI0A16379g or YALI0D25630g or YALI0E07766g or YALI0E17787g
   Evidence: PMID 12499363
   Note: Reaction included due to orthology with S. cerevisiae gene, added by getModelFromHomology

6. aldehyde dehydrogenase (3-aminopropanal, NAD) (y000172), EC 1.2.1.3
   H2O + NAD + 3-aminopropanal => beta-alanine + 2 H+ + NADH  (cytoplasm)
   Genes: YALI0C03025g or YALI0D07942g or YALI0E00264g or YALI0F04444g
   Evidence: PMID 12586697
   Note: Reaction included due to bidirectional BLAST with S. cerevisiae gene, added by getModelFromHomology

7. aldehyde dehydrogenase (isoamyl alcohol, NAD) (y000179), EC 1.1.1.-, 1.1.1.1, 1.1.1.284
   3-methylbutanal + H+ + NADH => isoamylol + NAD  (cytoplasm)
   Genes: YALI0A15147g or YALI0A16379g or YALI0D25630g or YALI0E07766g or YALI0E17787g or YALI0F09603g
   Evidence: PMID 12702265
   Note: Reaction included due to orthology with S. cerevisiae gene, added by getModelFromHomology

8. aldehyde dehydrogenase (isoamyl alcohol, NAD) (y000180), EC 1.1.1.1
   3-methylbutanal + H+ + NADH => isoamylol + NAD  (mitochondrion)
   Genes: YALI0A15147g or YALI0A16379g or YALI0D25630g or YALI0E07766g or YALI0E17787g
   Evidence: PMID 12499363
   Note: Reaction included due to orthology with S. cerevisiae gene, added by getModelFromHomology

9. aldehyde dehydrogenase (isobutyl alcohol, NAD) (y000182), EC 1.1.1.-, 1.1.1.1, 1.1.1.284
   H+ + isobutyraldehyde + NADH => isobutanol + NAD  (cytoplasm)
   Genes: YALI0A15147g or YALI0A16379g or YALI0D25630g or YALI0E07766g or YALI0E17787g or YALI0F09603g
   Evidence: PMID 12702265
   Note: Reaction included due to orthology with S. cerevisiae gene, added by getModelFromHomology

10. aldehyde dehydrogenase (isobutyl alcohol, NAD) (y000183), EC 1.1.1.1
   H+ + isobutyraldehyde + NADH => isobutanol + NAD  (mitochondrion)
   Genes: YALI0A15147g or YALI0A16379g or YALI0D25630g or YALI0E07766g or YALI0E17787g
   Evidence: PMID 12499363
   Note: Reaction included due to orthology with S. cerevisiae gene, added by getModelFromHomology

11. aldehyde dehydrogenase (phenylacetaldehyde, NAD) (y000185), EC 1.2.1.3
   H2O + NAD + phenylacetaldehyde => 2 H+ + NADH + phenylacetic acid  (cytoplasm)
   Genes: YALI0C03025g or YALI0D07942g or YALI0E00264g or YALI0F04444g
   Evidence: PMID 8801420
   Note: Reaction included due to bidirectional BLAST with S. cerevisiae gene, added by getModelFromHomology

12. aldehyde dehydrogenase (tryptophol, NAD) (y000186), EC 1.1.1.-, 1.1.1.1, 1.1.1.284
   H+ + indol-3-ylacetaldehyde + NADH => NAD + tryptophol  (cytoplasm)
   Genes: YALI0A15147g or YALI0A16379g or YALI0D25630g or YALI0E07766g or YALI0E17787g or YALI0F09603g
   Evidence: PMID 12702265
   Note: Reaction included due to orthology with S. cerevisiae gene, added by getModelFromHomology

13. aldehyde dehydrogenase (tryptophol, NAD) (y000187), EC 1.1.1.1
   H+ + indol-3-ylacetaldehyde + NADH => NAD + tryptophol  (mitochondrion)
   Genes: YALI0A15147g or YALI0A16379g or YALI0D25630g or YALI0E07766g or YALI0E17787g
   Evidence: PMID 12499363
   Note: Reaction included due to orthology with S. cerevisiae gene, added by getModelFromHomology

14. formaldehyde dehydrogenase (y000443), EC 1.1.1.-, 1.1.1.1, 1.1.1.284
   formaldehyde + glutathione + NAD => H+ + NADH + S-formylglutathione  (cytoplasm)
   Genes: YALI0F09603g
   Note: Reaction included due to orthology and bidirectional BLAST with S. cerevisiae gene, added by getModelFromHomology

15. succinate-semialdehyde dehydrogenase (NADP) (y001023), EC 1.2.1.16
   H2O + NADP(+) + succinic semialdehyde => 2 H+ + NADPH + succinate  (cytoplasm)
   Genes: YALI0F26191g
   Evidence: PMID 11031268
   Note: Reaction included due to bidirectional BLAST with S. cerevisiae gene, added by getModelFromHomology

16. 2-aminoadipate transaminase (y000018), EC 2.6.1.39, 2.6.1.57, 2.6.1.7
   2-oxoadipic acid + L-glutamate <=> 2-oxoglutarate + L-2-aminoadipate  (cytoplasm)
   Genes: YALI0E08360g or YALI0E20977g or YALI0E28787g
   Evidence: PMID 10714900, 19342587
   Note: Reaction included due to orthology and bidirectional BLAST with S. cerevisiae gene, added by getModelFromHomology

17. aspartate transaminase (y000216), EC 2.6.1.1
   2-oxoglutarate + L-aspartate <=> L-glutamate + oxaloacetate  (cytoplasm)
   Genes: YALI0B02178g or YALI0F29337g
   Evidence: PMID 1859361
   Note: Reaction included due to bidirectional BLAST with S. cerevisiae gene, added by getModelFromHomology

18. histidinol-phosphate transaminase (y000538), EC 2.6.1.9
   3-(imidazol-4-yl)-2-oxopropyl dihydrogen phosphate + L-glutamate => 2-oxoglutarate + L-histidinol phosphate  (cytoplasm)
   Genes: YALI0E01254g
   Note: Reaction included due to orthology and bidirectional BLAST with S. cerevisiae gene, added by getModelFromHomology

19. L-erythro-4-hydroxyglutamate:2-oxoglutarate aminotransferase (y000681), EC 2.6.1.1
   2-oxoglutarate + erythro-4-hydroxy-L-glutamic acid => L-glutamate + 4-hydroxy-2-oxoglutarate  (cytoplasm)
   Genes: YALI0B02178g or YALI0F29337g
   Note: Reaction included due to bidirectional BLAST with S. cerevisiae gene, added by getModelFromHomology

20. phenylalanine transaminase (y000851), EC 2.6.1.39, 2.6.1.57
   2-oxoglutarate + L-phenylalanine <=> keto-phenylpyruvate + L-glutamate  (cytoplasm)
   Genes: YALI0E20977g
   Evidence: PMID 9491082, 9491083
   Note: Reaction included due to orthology and bidirectional BLAST with S. cerevisiae gene, added by getModelFromHomology

21. phenylalanine transaminase (y002117), EC 2.6.1.57, 2.6.1.7
   L-phenylalanine + pyruvate <=> keto-phenylpyruvate + L-alanine  (cytoplasm)
   Genes: YALI0C05258g
   Evidence: PMID 9491082, 9491083
   Note: Reaction included due to orthology with S. cerevisiae gene, added by getModelFromHomology

22. tryptophan transaminase (y002118), EC 2.6.1.57, 2.6.1.7
   keto-phenylpyruvate + L-tryptophan => indole-3-pyruvate + L-phenylalanine  (cytoplasm)
   Genes: YALI0C05258g
   Evidence: PMID 9491082, 9491083
   Note: Reaction included due to orthology with S. cerevisiae gene, added by getModelFromHomology

23. tyrosine transaminase (y002119), EC 2.6.1.57, 2.6.1.7
   3-(4-hydroxyphenyl)pyruvate + L-alanine <=> L-tyrosine + pyruvate  (cytoplasm)
   Genes: YALI0C05258g
   Evidence: PMID 9491082, 9491083
   Note: Reaction included due to orthology with S. cerevisiae gene, added by getModelFromHomology

24. tyrosine transaminase (y001063), EC 2.6.1.39, 2.6.1.57
   3-(4-hydroxyphenyl)pyruvate + L-glutamate <=> 2-oxoglutarate + L-tyrosine  (cytoplasm)
   Genes: YALI0E20977g
   Evidence: PMID 9491082, 9491083
   Note: Reaction included due to orthology and bidirectional BLAST with S. cerevisiae gene, added by getModelFromHomology

25. tryptophan transaminase (y001056), EC 2.6.1.39, 2.6.1.57
   2-oxoglutarate + L-tryptophan => indole-3-pyruvate + L-glutamate  (cytoplasm)
   Genes: YALI0E20977g
   Evidence: PMID 9491082, 9491083
   Note: Reaction included due to orthology and bidirectional BLAST with S. cerevisiae gene, added by getModelFromHomology

26. alcohol dehydrogenase (ethanol to acetaldehyde) (y000163), EC 1.1.1.1
   ethanol + NAD => acetaldehyde + H+ + NADH  (cytoplasm)
   Genes: YALI0A15147g or YALI0A16379g or YALI0D25630g or YALI0E07766g or YALI0E17787g
   Evidence: PMID 12702265
   Note: Reaction included due to orthology with S. cerevisiae gene, added by getModelFromHomology

27. alcohol dehydrogenase, (acetaldehyde to ethanol) (y002115), EC 1.1.1.1
   acetaldehyde + H+ + NADH => ethanol + NAD  (cytoplasm)
   Genes: YALI0A15147g or YALI0A16379g or YALI0D25630g or YALI0E07766g or YALI0E17787g
   Evidence: PMID 12499363

28. acetaldehyde dehydrogenase (y002116), EC 1.2.1.3
   acetaldehyde + H2O + NAD => acetate + H+ + NADH  (cytoplasm)
   Genes: YALI0C03025g or YALI0D07942g or YALI0E00264g or YALI0F04444g
   Note: Reaction included due to bidirectional BLAST with S. cerevisiae gene, added by getModelFromHomology

29. aspartate transaminase (y000217), EC 2.6.1.1
   L-glutamate + oxaloacetate => 2-oxoglutarate + L-aspartate  (mitochondrion)
   Genes: YALI0B02178g or YALI0F29337g
   Evidence: PMID 1482685
   Note: Reaction included due to orthology with S. cerevisiae gene

30. L-erythro-4-hydroxyglutamate:2-oxoglutarate aminotransferase (y000682), EC 2.6.1.1
   2-oxoglutarate + erythro-4-hydroxy-L-glutamic acid => L-glutamate + 4-hydroxy-2-oxoglutarate  (mitochondrion)
   Genes: YALI0B02178g or YALI0F29337g
   Note: Reaction included due to orthology with S. cerevisiae gene

31. aspartate transaminase (y000218), EC 2.6.1.1
   2-oxoglutarate + L-aspartate <=> L-glutamate + oxaloacetate  (peroxisome)
   Genes: YALI0B02178g or YALI0F29337g
   Evidence: PMID 9288922
   Note: Reaction included due to bidirectional BLAST with S. cerevisiae gene, added by getModelFromHomology

32. tyrosine transaminase (y001065), EC 2.6.1.1
   3-(4-hydroxyphenyl)pyruvate + L-glutamate => 2-oxoglutarate + L-tyrosine  (peroxisome)
   Genes: YALI0B02178g or YALI0F29337g
   Note: Reaction included due to bidirectional BLAST with S. cerevisiae gene, added by getModelFromHomology

33. L-erythro-4-hydroxyglutamate:2-oxoglutarate aminotransferase (y000683), EC 2.6.1.1
   2-oxoglutarate + erythro-4-hydroxy-L-glutamic acid => 4-hydroxy-2-oxoglutarate + L-glutamate  (peroxisome)
   Genes: YALI0B02178g or YALI0F29337g
   Note: Reaction included due to bidirectional BLAST with S. cerevisiae gene, added by getModelFromHomology

Genes: YALI0E08360g, YALI0E20977g, YALI0E28787g, YALI0A15147g, YALI0A16379g, YALI0D25630g, YALI0E07766g, YALI0E17787g, YALI0F09603g, YALI0C03025g, YALI0D07942g, YALI0E00264g, YALI0F04444g, YALI0B02178g, YALI0F29337g, YALI0E01254g, YALI0F26191g, YALI0C05258g